AGORA2 Klebsiella pneumoniae subsp pneumoniae Ecl8: N-glycan degradation
Organism: Klebsiella pneumoniae subsp pneumoniae Ecl8
8 reactions and 16 genes.
Reactions are grouped by the subsystem they have in other AGORA2 strains.

- alpha-L-Fucoside + H2O <=> L-fucose + alcohol in the cytoplasm. alpha-L-fucoside fucohydrolase, encoded by WP_004177405.1.
- CMP-N-acetyl-beta-neuraminate(2-) + alpha-N-acetylneuraminosyl-(2->3)-beta-D-galactosyl-(1->4)-beta-D-glucosylceramide(1-) <=> CMP + GD3 + H+ in the cytoplasm. CMP-N-acetylneuraminate:alpha-N-acetylneuraminyl-2,3-beta-D-galactoside alpha-2,8-N-acetylneuraminyltransferase, encoded by WP_004144656.1 or BN373_RS20270.
- alpha-N-Acetylneuraminyl-2,3-beta-D-galactosyl-R + CMP-N-acetyl-beta-neuraminate(2-) <=> alpha-N-Acetylneuraminyl-2,8-alpha-N-acetylneuraminyl-2,3-beta-D- galactosyl-R + CMP + H+ in the cytoplasm. CMP-N-acetylneuraminate:alpha-N-acetylneuraminyl-2,3-beta-D-galactoside alpha-2,8-N-acetylneuraminyltransferase, encoded by WP_004144656.1 or BN373_RS20270.
- N-acetylneuraminate + GT1b <=> GQ1 + H2O in the cytoplasm. Acylneuraminyl hydrolase, encoded by WP_004899493.1 or BN373_RS06460 or WP_004174521.1 or BN373_RS12105 or BN373_RS05580.
- N-acetylneuraminate + D-galactosyl-N-acylsphingosine + H+ <=> N-Acetylneuraminyl-Galactosylceramide + H2O in the cytoplasm. Acylneuraminyl hydrolase, encoded by BN373_RS05580 or BN373_RS12105 or WP_004174521.1 or BN373_RS06460 or WP_004899493.1.
- D-galactopyranose 1-phosphate + H2O <=> L-Galactose + phosphate in the cytoplasm. beta-L-galactose-1-phosphate phosphohydrolase, encoded by WP_002911505.1.
- ganglioside GM1 + H2O <=> N-Acetyl-D-galactosaminyl-1,4-beta-N-acetylneuraminyl-2,3-alpha-D- galactosyl-1,4-beta-D-glucosylceramide + D-Galactose in the cytoplasm. D-Galactosyl-N-acetyl-D-galactosaminyl-(N-acetylneuraminyl)-D- galactosyl-D-glucosylceramide galactohydrolase, encoded by BN373_RS19985 or BN373_RS13850 or BN373_RS23350 or WP_004222103.1 or WP_004223054.1.
- D-Galactosyl-1,4-beta-D-glucosyl-R + UDP-D-galactose(2-) <=> D-Galactosyl-1,3-beta-D-galactosyl-1,4-beta-D-glucosyl-R + H+ + UDP in the cytoplasm. UDP-alpha-D-galactose:D-galactosyl-(1->4)-beta-D-glucosyl-R 3-beta-galactosyltransferase, encoded by BN373_RS21140 or WP_002889374.1.

Genes: WP_004177405.1, WP_004144656.1, BN373_RS20270, WP_004899493.1, BN373_RS06460, WP_004174521.1, BN373_RS12105, BN373_RS05580, WP_002911505.1, BN373_RS19985, BN373_RS13850, BN373_RS23350, WP_004222103.1, WP_004223054.1, BN373_RS21140, WP_002889374.1